AGORA2 Klebsiella pneumoniae KP 11: Zeatin biosynthesis
Organism: Klebsiella pneumoniae KP 11
3 reactions and 4 genes.
Reactions are grouped by the subsystem they have in other AGORA2 strains.

reaction | equation | compartment | EC | gene rule | PMID
2IPDPIPT: 2-Isopentenyl-diphosphate:ATP delta2-isopentenyltransferase | ATP + Dimethylallyl diphosphate + H+ <-> Isopentenyladenosine-5-triphosphate + Diphosphate | cytoplasm | - | HK52_RS13730 or WP_002918371.1 | -
ASAL: O-Acetyl-L-serine acetate-lyase (adding N6-substituted adenine) | O-Acetyl-L-serine + trans-Zeatin <-> Acetate + H+ + Lupinate | cytoplasm | - | WP_002895086.1 or WP_004180369.1 | -
IPDPIPT: 2-Isopentenyl-diphosphate:ADP delta2-isopentenyltransferase | ADP + Dimethylallyl diphosphate + H+ <-> Isopnetenyladenosine-5-diphosphate + Diphosphate | cytoplasm | - | HK52_RS13730 or WP_002918371.1 | -

Genes: HK52_RS13730, WP_002918371.1, WP_002895086.1, WP_004180369.1